Cardiolipin Biosynthesis CL(22:5(4Z,7Z,10Z,13Z,16Z)/16:0/18:2(9Z,12Z)/18:1(9Z)) (SMP0233900)

Organism: Homo sapiens
Category: Metabolite Pathway / Metabolic

Summary:
Cardiolipin (CL) is an important component of the inner mitochondrial membrane where it constitutes about 20% of the total lipid composition. It is essential for the optimal function of numerous enzymes that are involved in mitochondrial energy metabolism (Wikipedia). Cardiolipin biosynthesis occurs mainly in the mitochondria, but there also exists an alternative synthesis route for CDP-diacylglycerol that takes place in the endoplasmic reticulum. This second route may supplement this pathway. All membrane-localized enzymes are coloured dark green in the image. First, dihydroxyacetone phosphate (or glycerone phosphate) from glycolysis is used by the cytosolic enzyme glycerol-3-phosphate dehydrogenase [NAD(+)] to synthesize sn-glycerol 3-phosphate. Second, the mitochondrial outer membrane enzyme glycerol-3-phosphate acyltransferase esterifies an acyl-group to the sn-1 position of sn-glycerol 3-phosphate to form 1-acyl-sn-glycerol 3-phosphate (lysophosphatidic acid or LPA). Third, the enzyme 1-acyl-sn-glycerol-3-phosphate acyltransferase converts LPA into phosphatidic acid (PA or 1,2-diacyl-sn-glycerol 3-phosphate) by esterifying an acyl-group to the sn-2 position of the glycerol backbone. PA is then transferred to the inner mitochondrial membrane to continue cardiolipin synthesis. Fourth, magnesium-dependent phosphatidate cytidylyltransferase catalyzes the conversion of PA into CDP-diacylglycerol. Fifth, CDP-diacylglycerol--glycerol-3-phosphate 3-phosphatidyltransferase synthesizes phosphatidylglycerophosphate (PGP). Sixth, phosphatidylglycerophosphatase and protein-tyrosine phosphatase dephosphorylates PGP to form phosphatidylglycerol (PG). Last, cardiolipin synthase catalyzes the synthesis of cardiolipin by transferring a phosphatidyl group from a second CDP-diacylglycerol to PG. It requires a divalent metal cation cofactor.

Reactions among these elements:
1. Cytidine triphosphate + PA(22:5(4Z,7Z,10Z,13Z,16Z)/16:0) => Pyrophosphate + CDP-DG(22:5(4Z,7Z,10Z,13Z,16Z)/16:0); enzyme: Phosphatidate cytidylyltransferase 2 (CDS2)
2. Dihydroxyacetone phosphate + NADH => Glycerol 3-phosphate + NAD; enzyme: Glycerol-3-phosphate dehydrogenase [NAD(+)], cytoplasmic (GPD1)
3. CDP-DG(22:5(4Z,7Z,10Z,13Z,16Z)/16:0) + Glycerol 3-phosphate => PGP(22:5(4Z,7Z,10Z,13Z,16Z)/16:0) + Cytidine monophosphate; enzyme: CDP-diacylglycerol--glycerol-3-phosphate 3-phosphatidyltransferase, mitochondrial (PGS1)
4. Osbondoyl-CoA + Glycerol 3-phosphate => Coenzyme A + LysoPA(22:5(4Z,7Z,10Z,13Z,16Z)/0:0); enzyme: Glycerol-3-phosphate acyltransferase (GPAM)

Proteins:
Glycerol-3-phosphate dehydrogenase [NAD(+)], cytoplasmic (GPD1, P21695); 1-Acyl-sn-glycerol-3-phosphate acyltransferase epsilon (AGPAT5, Q9NUQ2); Phosphatidate cytidylyltransferase 2 (CDS2, O95674); CDP-diacylglycerol--glycerol-3-phosphate 3-phosphatidyltransferase, mitochondrial (PGS1, Q32NB8); Phosphatidylglycerophosphatase and protein-tyrosine phosphatase 1 (PTPMT1, Q8WUK0); Cardiolipin synthase (CRLS1, Q9UJA2); Glycerol-3-phosphate acyltransferase

Genes in the diagram:
GPAM

Metabolites:
CDP-DG(18:2(9Z,12Z)/18:1(9Z)); CDP-DG(22:5(4Z,7Z,10Z,13Z,16Z)/16:0); Coenzyme A; Cytidine monophosphate; Cytidine triphosphate; Dihydroxyacetone phosphate; Glycerol 3-phosphate; Hydrogen Ion; LysoPA(22:5(4Z,7Z,10Z,13Z,16Z)/0:0); NAD; NADH; Osbondoyl-CoA; PA(22:5(4Z,7Z,10Z,13Z,16Z)/16:0); PG(16:0/16:0); PGP(22:5(4Z,7Z,10Z,13Z,16Z)/16:0); Phosphate; Pyrophosphate; Water

References:
PMID 16678169, PMID 21173190, PMID 22409430, PMID 18238778, PMID 16460752, PMID 24549054, PMID 7772607, PMID 14702039, PMID 17974005